One subsystem of SRR9222419.asm1 (Gibbons-Lab/2021_microbiome_course_data), a genome-scale metabolic model of an organism or community that the file does not name: 8 reactions and 8 genes.
The model file names no subsystems; reactions are grouped by the subsystem or pathway that their identifiers have in BiGG, VMH, KEGG or MetaCyc, so a group may be only a fragment of its pathway.

1. Adenosylcobinamide-phosphate synthase, EC 6.3.1.10
   Adenosyl-cobyric acid + 1-Aminopropan-2-ol + ATP → Adenosyl cobinamide + ADP + H+ + Phosphate  (cytosol)
   Genes: k141_133_44 or k141_342_112 or (k141_133_44 and k141_342_113)
   KEGG R07302; MetaNetX MNXR95438

2. Adenosylcobinamide-phosphate synthase, EC 6.3.1.10
   Adenosyl-cobyric acid + D-1-Aminopropan-2-ol O-phosphate + ATP → Adenosyl cobinamide phosphate + ADP + H+ + Phosphate  (cytosol)
   Genes: k141_133_44 or k141_342_112 or (k141_133_44 and k141_342_113)
   Rhea 21896, 21897; KEGG R06529; MetaNetX MNXR95439

3. Hydroxymethylpyrimidine kinase (CTP)
   4-Amino-5-hydroxymethyl-2-methylpyrimidine + CTP → 4-Amino-2-methyl-5-phosphomethylpyrimidine + CDP + H+  (cytosol)
   Genes: k141_236_2
   MetaNetX MNXR143165

4. Hydroxymethylpyrimidine kinase (UTP)
   4-Amino-5-hydroxymethyl-2-methylpyrimidine + UTP → 4-Amino-2-methyl-5-phosphomethylpyrimidine + H+ + UDP  (cytosol)
   Genes: k141_236_2
   MetaNetX MNXR143166

5. Hydroxymethylpyrimidine kinase (GTP)
   4-Amino-5-hydroxymethyl-2-methylpyrimidine + GTP → 4-Amino-2-methyl-5-phosphomethylpyrimidine + GDP + H+  (cytosol)
   Genes: k141_236_2
   MetaNetX MNXR143167

6. 5,10-methylenetetrahydrofolate reductase (FADH2), EC 1.7.99.5
   Flavin adenine dinucleotide reduced + H+ + 5,10-Methylenetetrahydrofolate → 5-Methyltetrahydrofolate + Flavin adenine dinucleotide oxidized  (cytosol)
   Genes: k141_355_15
   MetaNetX MNXR101753

7. Phosphopantothenate-cysteine ligase, EC 6.3.2.5
   D-4'-Phosphopantothenate + CTP + L-Cysteine → N-((R)-4-Phosphopantothenoyl)-L-cysteine + CDP + H+ + Phosphate  (cytosol)
   Genes: k141_267_31 or k141_401_15
   MetaNetX MNXR103118

8. Protoporphyrinogen oxidase (anaerobic, FAD)
   3 Flavin adenine dinucleotide oxidized + Protoporphyrinogen IX → 3 Flavin adenine dinucleotide reduced + Protoporphyrin  (cytosol)
   Genes: k141_69_30
   MetaNetX MNXR103131

Genes: k141_133_44, k141_342_112, k141_342_113, k141_236_2, k141_355_15, k141_267_31, k141_401_15, k141_69_30

Subsystem: Vitamins and Cofactor Biosynthesis